One subsystem of Helicobacter_pylori_26695_SEED_model (yw595/SEED), a genome-scale metabolic model of Helicobacter pylori 26695: 12 reactions and 11 genes.
The model file names no subsystems; reactions are grouped by the subsystem or pathway that their identifiers have in BiGG, VMH, KEGG or MetaCyc, so a group may be only a fragment of its pathway.

1. 5,10-Methylenetetrahydrofolate:glycine hydroxymethyltransferase, EC 2.1.2.1
   H2O + Glycine + 5-10-Methylenetetrahydrofolate ⇌ L-Serine + Tetrahydrofolate  (cytosol)
   Genes: peg.180

2. L-serine ammonia-lyase, EC 4.3.1.15
   L-Serine → NH3 + Pyruvate  (cytosol)
   Genes: peg.130

3. L-Serine hydro-lyase (adding indoleglycerol-phosphate), EC 4.2.1.20
   L-Serine + Indoleglycerol phosphate ⇌ H2O + L-Tryptophan + Glyceraldehyde3-phosphate  (cytosol)
   Genes: peg.1266

4. ATP:L-aspartate 4-phosphotransferase, EC 2.7.2.4
   ATP + L-Aspartate + H+ ⇌ ADP + 4-Phospho-L-aspartate  (cytosol)
   Genes: peg.1217

5. L-Aspartate-4-semialdehyde:NADP+ oxidoreductase (phosphorylating), EC 1.2.1.11
   NADPH + 4-Phospho-L-aspartate → NADP + Phosphate + L-Aspartate4-semialdehyde  (cytosol)
   Genes: peg.1176

6. L-Homoserine:NADP+ oxidoreductase, EC 1.1.1.3
   NADP + L-Homoserine ⇌ NADPH + H+ + L-Aspartate4-semialdehyde  (cytosol)
   Genes: peg.813

7. 3-Phospho-D-glycerate:NAD+ 2-oxidoreductase, EC 1.1.1.95
   NAD + 3-Phosphoglycerate ⇌ NADH + H+ + 3-Phosphonooxypyruvate  (cytosol)
   Genes: peg.393

8. 3-Phosphoserine:2-oxoglutarate aminotransferase, EC 2.6.1.52
   2-Oxoglutarate + phosphoserine ⇌ L-Glutamate + 3-Phosphonooxypyruvate  (cytosol)
   Genes: peg.728

9. L-O-Phosphoserine phosphohydrolase, EC 3.1.3.3
   H2O + phosphoserine → Phosphate + L-Serine + H+  (cytosol)
   Genes: peg.644

10. ATP:L-homoserine O-phosphotransferase, EC 2.7.1.39
   ATP + L-Homoserine ⇌ ADP + O-Phospho-L-homoserine  (cytosol)
   Genes: peg.1037

11. O-Phospho-L-homoserine phospho-lyase (adding water), EC 4.2.99.2
   H2O + O-Phospho-L-homoserine → Phosphate + H+ + L-Threonine  (cytosol)
   Genes: peg.96

12. L-threonine ammonia-lyase, EC 4.3.1.19
   L-Threonine → NH3 + 2-Oxobutyrate  (cytosol)
   Genes: peg.130

Genes: peg.130, peg.180, peg.1217, peg.393, peg.1176, peg.644, peg.728, peg.1037, peg.96, peg.1266, peg.813

Subsystem: Glycine, serine and threonine metabolism